EMBL GEMs Kluyvera cryocrescens NBRC 102467: Nitrogen metabolism
Organism: Kluyvera cryocrescens NBRC 102467
12 reactions and 8 genes.
The model file names no subsystems; reactions are grouped by the subsystem or pathway that their identifiers have in BiGG, VMH, KEGG or MetaCyc, so a group may be only a fragment of its pathway.

- Dopamine + H2O + O2 -> 3,4-Dihydroxyphenylacetaldehyde + Hydrogen peroxide + Ammonium in the periplasm. 4-(2-Aminoethyl)-1,2-benzenediol:oxygen oxidoreductase(deaminating)(flavin-containing) (EC 1.4.99.4), encoded by tynA [WP_061279706_1].
- Allantoin + H2O -> Allantoate + H+ in the cytosol. Allantoinase (EC 3.5.2.5), encoded by KCR01S_RS08795 [WP_061282185_1].
- ATP + CO2 + Ammonium <-> ADP + Carbamoyl phosphate + 2 H+ in the cytosol. Carbamate kinase (EC 2.7.2.2), encoded by KCR01S_RS21240 [WP_061284964_1].
- Cyanate + 3 H+ + Bicarbonate -> 2 CO2 + Ammonium in the cytosol. Cyanate aminohydrolase (EC 4.2.1.104), no gene assigned.
- H+ + NADH + 2 Nitric oxide -> H2O + Nitrous oxide + NAD+ in the cytosol. NADH:flavorubredoxin oxidoreductase (EC 1.7.1.14), encoded by norW [WP_061284454_1] and norV [WP_061284455_1].
- H+ + Nitrous oxide + NADH -> H2O + NAD+ + Nitrogen in the cytosol. Nitrous oxide reductase (nadh) (EC 1.7.99.6), encoded by hcp [WP_061282832_1].
- NADH + 2 Nitric oxide + 2 O2 -> H+ + NAD+ + 2 Nitrate in the cytosol. Nitric oxide dioxygenase (EC 1.14.12.17), encoded by hmpA [WP_061282887_1].
- 2 H+ + Nitrate + 2 Reduced ferredoxin -> H2O + Nitrite + 2 Oxidized ferredoxin in the cytosol. Ferredoxin-nitrate reductase (EC 1.7.7.2), encoded by KCR01S_RS06545 [WP_061281349_1].
- NADPH + 2 Nitric oxide + 2 O2 -> H+ + NADP+ + 2 Nitrate in the cytosol. Nitric oxide dioxygenase (EC 1.14.12.17), encoded by hmpA [WP_061282887_1].
- H2O + O2 + Phenethylamine -> Hydrogen peroxide + Ammonium + Phenylacetaldehyde in the periplasm. Phenethylamine oxidase (EC 1.4.3.6), encoded by tynA [WP_061279706_1].
- H2O + O2 + Tyramine -> 4-Hydroxyphenylacetaldehyde + Hydrogen peroxide + Ammonium in the periplasm. Tyramine:oxygen oxidoreductase(deaminating)(flavin-containing) (periplasm) (EC 1.4.99.4), encoded by tynA [WP_061279706_1].
- 2 H+ + H2O + (-)-Ureidoglycolate -> CO2 + Glyoxylate + 2 Ammonium in the cytosol. Ureidoglycolate hydrolase (EC 3.5.3.19), no gene assigned.